One subsystem of Bifidobacterium_longum (ChildrenGutMicrobialGEMs), a genome-scale metabolic model of Bifidobacterium longum: 7 reactions.

1. 1-Deoxy-D-xylulose-5-phosphate pyruvate-lyase (carboxylating), EC 2.2.1.7
   H+ + Glyceraldehyde3-phosphate + Pyruvate => 1-deoxy-D-xylulose5-phosphate + CO2  (cyrosol)

2. Thiamin hydrolase, EC 3.5.99.2
   H2O + Thiamin <=> H+ + Toxopyrimidine + 4-Methyl-5--2-hydroxyethyl-thiazole  (cyrosol)

3. ATP:4-amino-5-hydroxymethyl-2-methylpyrimidine 5-phosphotransferase, EC 2.7.1.49
   ATP + Toxopyrimidine <=> ADP + 4-Amino-5-phosphomethyl-2-methylpyrimidine  (cyrosol)

4. ATP:4-amino-2-methyl-5-phosphomethylpyrimidine phosphotransferase, EC 2.7.4.7
   ATP + 4-Amino-5-phosphomethyl-2-methylpyrimidine <=> ADP + 4-Amino-2-methyl-5-diphosphomethylpyrimidine  (cyrosol)

5. 2-Methyl-4-amino-5-hydroxymethylpyrimidine-diphosphate:4-methyl-5-, EC 2.5.1.3
   H+ + 4-Methyl-5--2-phosphoethyl-thiazole + 4-Amino-2-methyl-5-diphosphomethylpyrimidine <=> PPi + Thiamine phosphate  (cyrosol)

6. ATP:4-methyl-5-(2-hydroxyethyl)-thiazole 2-phosphotransferase, EC 2.7.1.50
   ATP + 4-Methyl-5--2-hydroxyethyl-thiazole <=> ADP + 4-Methyl-5--2-phosphoethyl-thiazole  (cyrosol)

7. ATP:thiamin pyrophosphotransferase, EC 2.7.6.2
   ATP + Thiamin <=> AMP + TPP  (cyrosol)

Subsystem: Thiamine metabolism